One subsystem of GintestinalisAssemblageAWB (maureencarey/paradigm), a genome-scale metabolic model of an organism or community that the file does not name: 3 reactions and 3 genes.
The model file names no subsystems; reactions are grouped by the subsystem or pathway that their identifiers have in BiGG, VMH, KEGG or MetaCyc, so a group may be only a fragment of its pathway.

reaction | equation | compartment | EC | gene rule | PMID
L-Lactaldehyde:NADP+ 1-oxidoreductase | H+ + Methylglyoxal + NADPH → L-Lactaldehyde + NADP+ | cytosol | 1.2.1.49, 1.1.1.283 | GL50803_9008-t26_1-p1 | -
Hydroxyacylglutathione hydrolase | H2O + (R)-S-Lactoylglutathione → Reduced glutathione + H+ + D-Lactate | cytosol | 3.1.2.6 | GL50803_8913-t26_1-p1 | -
Aldose reductase (methylglyoxal) | H+ + Methylglyoxal + NADPH → Acetol cytosol + NADP+ | cytosol | 1.1.1.- | GL50803_7260-t26_1-p1 | -

Genes: GL50803_9008-t26_1-p1, GL50803_8913-t26_1-p1, GL50803_7260-t26_1-p1

Subsystem: Methylglyoxal Metabolism